AGORA2 Helicobacter pylori GAM114Ai: Vitamin A metabolism
Organism: Helicobacter pylori GAM114Ai
4 reactions and 5 genes.
Reactions are grouped by the subsystem they have in other AGORA2 strains.

reaction | equation | compartment | EC | gene rule | PMID
Retinol Dehydrogenase (All-Trans) | NAD+ + All-trans-Retinol <=> H+ + NADH + All-trans-Retinal | cytoplasm | 1.1.1.1, 1.1.1.105 | HMPREF1396_RS07915 or HMPREF1396_RS02510 | -
Retinol Isomerase (11-Cis) | All-trans-Retinol <=> 11-cis-retinol | cytoplasm | 5.2.1.7 | WP_001930534.1 | -
Long-Chain-Alcohol O-Fatty-Acyltransferase | Palmitoyl-CoA (n-C16:0CoA) + 11-cis-retinol <=> 11-Cis-Retinyl-Palmitate + CoA | cytoplasm | 2.3.1.75, 2.3.1.76, 2.3.1.135 | WP_025451701.1 or HMPREF1396_RS04845 | -
Acyl-CoA:retinol O-acyltransferase | Acyl coenzyme A + All-trans-Retinol <=> Retinyl Ester + CoA + H+ | cytoplasm | - | HMPREF1396_RS04845 or WP_025451701.1 | -

Genes: WP_025451701.1, HMPREF1396_RS04845, HMPREF1396_RS07915, HMPREF1396_RS02510, WP_001930534.1